Vitamin B6 metabolism in Listeria monocytogenes serotype 4b (strain CLIP80459)
Subsystem of Path2Models BMID000000141847, a genome-scale metabolic model of Listeria monocytogenes serotype 4b (strain CLIP80459). It holds 15 reactions and 8 genes.
The model assigns no subsystems; reactions are grouped by the KEGG pathway of their KEGG reaction, so a group may be only a fragment of its pathway. Arrows are two-way because the pipeline did not curate directions.

- H(+) + pyridoxamine 5'-phosphate(1-) + ADP ⇌ ATP + pyridoxaminium(1+) in the intracellular. ATP:pyridoxal 5'-phosphotransferase (EC 2.7.1.35), encoded by Lm4b_00689.
- H2O + pyridoxamine 5'-phosphate(1-) ⇌ pyridoxaminium(1+) + phosphate in the intracellular. pyridoxamine-5'-phosphate phosphohydrolase (EC 3.1.3.74), encoded by Lm4b_00689.
- H(+) + pyridoxine 5'-phosphate(2-) + ADP ⇌ ATP + pyridoxine in the intracellular. ATP:pyridoxine 5'-phosphotransferase (EC 2.7.1.-, 2.7.1.35), encoded by Lm4b_00689.
- H2O + pyridoxine 5'-phosphate(2-) ⇌ pyridoxine + phosphate in the intracellular. pyridoxine-5'-phosphate phosphohydrolase (EC 3.1.3.74), encoded by Lm4b_00689.
- 2 H(+) + (2S)-2-amino-3-oxo-4-(phosphonatooxy)butanoate ⇌ 3-ammonio-2-oxopropyl phosphate(1-) + CO(2) in the intracellular. R07406 (EC 1.1.1.262), no gene assigned.
- H(+) + 2 H2O + pyridoxine 5'-phosphate(2-) + phosphate ⇌ 3-ammonio-2-oxopropyl phosphate(1-) + 1-deoxy-D-xylulose 5-phosphate(2-) in the intracellular. pyridoxine 5'-phosphate synthase (EC 2.6.99.2), no gene assigned.
- dioxygen + pyridoxine 5'-phosphate(2-) ⇌ pyridoxal 5'-phosphate + hydrogen peroxide in the intracellular. Pyridoxine 5-phosphate:oxygen oxidoreductase (EC 1.4.3.5), no gene assigned.
- H(+) + pyridoxal 5'-phosphate + 3 H2O + L-glutamate + phosphate ⇌ D-ribulose 5-phosphate(2-) + L-glutamine zwitterion + D-glyceraldehyde 3-phosphate in the intracellular. Pyridoxal 5-phosphate synthase (EC 4.3.3.6), encoded by Lm4b_02123 or Lm4b_02122.
- H(+) + pyridoxal 5'-phosphate + ADP ⇌ ATP + pyridoxal in the intracellular. ATP:pyridoxal 5'-phosphotransferase (EC 2.7.1.35), encoded by Lm4b_00689.
- pyridoxal + phosphate ⇌ pyridoxal 5'-phosphate + H2O in the intracellular. pyridoxal-5'-phosphate phosphohydrolase (EC 3.1.3.74), encoded by Lm4b_00689.
- H2O + 4-(phosphonooxy)-L-threonine ⇌ 4-hydroxy-L-threonine + phosphate in the intracellular. O-Phospho-4-hydroxy-L-threonine phospho-lyase (adding water) (EC 4.2.3.1), encoded by Lm4b_02515.
- 2-oxoglutarate + 4-(phosphonooxy)-L-threonine ⇌ (R)-3-hydroxy-2-oxo-4-(phosphonatoooxy)butanoate + L-glutamate in the intracellular. O-Phospho-4-hydroxy-L-threonine:2-oxoglutarate aminotransferase (EC 2.6.1.52), encoded by Lm4b_02798 or MetaCyc_GJF9_4131_MONOMER.
- H(+) + NADH(2-) + (R)-3-hydroxy-2-oxo-4-(phosphonatoooxy)butanoate ⇌ 4-O-phosphonato-D-erythronate(3-) + NAD(+) in the intracellular. 4-phospho-D-erythronate:NAD+ 2-oxidoreductase (EC 1.1.1.290), encoded by MetaCyc_GJF9_4130_MONOMER.
- H2O + D-erythrose 4-phosphate(2-) + NAD(+) ⇌ 2 H(+) + NADH(2-) + 4-O-phosphonato-D-erythronate(3-) in the intracellular. D-erythrose 4-phosphate:NAD+ oxidoreductase (EC 1.2.1.72), encoded by MetaCyc_GJF9_3610_MONOMER.
- 2 H(+) + NADH(2-) + (2S)-2-amino-3-oxo-4-(phosphonatooxy)butanoate ⇌ 4-(phosphonooxy)-L-threonine + NAD(+) in the intracellular. NAD-dependent threonine 4-phosphate dehydrogenase (EC 1.1.1.262), no gene assigned.

Genes: Lm4b_02123, Lm4b_02122, Lm4b_00689, Lm4b_02515, Lm4b_02798, MetaCyc_GJF9_4131_MONOMER, MetaCyc_GJF9_4130_MONOMER, MetaCyc_GJF9_3610_MONOMER